Lysine degradation in Legionella micdadei
Subsystem of 451.12 (emmamglass/PATHGENN), a genome-scale metabolic model of Legionella micdadei. It holds 4 reactions and 4 genes.
The model file names no subsystems; reactions are grouped by the subsystem or pathway that their identifiers have in BiGG, VMH, KEGG or MetaCyc, so a group may be only a fragment of its pathway.
Gene identifiers with a prefix, such as hrr:HZS55_05375, appear to be sequence matches in KEGG and can belong to other species.

1. Acetyl-CoA:N6-hydroxy-L-lysine 6-acetyltransferase (rxn02266_c), EC 2.3.1.102
   Acetyl-CoA + N6-Hydroxy-L-lysine → N6-Acetyl-N6-hydroxylysine + CoA  (cytosol)
   Genes: hrr:HZS55_05375

2. glutarate-semialdehyde:NAD+ oxidoreductase (rxn01729_c), EC 1.2.1.20
   5-Oxopentanoate + H2O + NAD ⇌ Glutarate + NADH + 2 H+  (cytosol)
   Genes: tmc:LMI_1460

3. L-Lysine 2,3-aminomutase (rxn00321_c), EC 5.4.3.2
   L-Lysine ⇌ L-beta-Lysine  (cytosol)
   Genes: tgr:Tgr7_1231

4. D-Lysine:2-oxocarboxylate aminotransferase (rxn11968_c), EC 2.6.1.21
   D-Lysine + 2-Oxo acid ⇌ 2-Oxo-6-aminocaproate + D-Amino acid  (cytosol)
   Genes: tmc:LMI_1530